exchange in an organism or community that the file does not name
Subsystem of Model Exported from COBRA Toolbox (emilpaulitz/PCM), a genome-scale metabolic model of an organism or community that the file does not name. It holds 26 reactions.

1. C00026[c]_EX (Exch_C00026[c])
   ⇌ alpha-Ketoglutarate, 2-Oxoglutarate [cytosol] + 5 constraint for import of oxaloacetate wrt carbon balance [chloroplast]

2. C00022[c]_EX (Exch_C00022[c])
   Pyruvate [cytosol] + 3 constraint for import of oxaloacetate wrt carbon balance [chloroplast] →

Boundary reactions, cytosol, leaves the system: Adenosine 5-triphosphate; Adenosine 5-diphosphate; Glucose; Oxaloacetate; Phosphoenolpyruvate; Dihydroxyacetone phosphate; Glyceraldehyde 3-phosphate; Malate; 3-Phosphoglycerate; D-Ribulose 5-phosphate; Maltose; D-Xylulose 5-phosphate; D-Erythrose 4-phosphate; gamma-L-Glutamyl-L-cysteine; Selenohomocysteine.

Boundary reactions, cytosol, both ways: Orthophosphate; Glycolate; D-glycerate; 5,6,7,8-Tetrahydrofolate; Ammonia; Selenate.

Boundary reactions, chloroplast, leaves the system: D-Alanine; Pseudouridine; Hydrogen cyanide.